# C5-Branched dibasic acid metabolism - Lactobacillus johnsonii NCC 533
KEGG pathway ljo00660
Organism: Lactobacillus johnsonii NCC 533 (Prokaryotes > Bacteria > Bacilli > Lactobacillus)
Derived from the reference map by orthology, which does not show that the pathway is active here.
Class: Metabolism > Carbohydrate metabolism

[Reactions]
Pyruvate => (S)-2-Acetolactate. (S)-2-Acetolactate + CO2 <=> 2 Pyruvate (R00226, EC 2.2.1.6). Catalysed by acetolactate synthase I/II/III large subunit: LJ_1124.
(S)-2-Acetolactate => (R)-Acetoin. (S)-2-Acetolactate <=> (R)-Acetoin + CO2 (R02948, EC 4.1.1.5). Catalysed by acetolactate decarboxylase: LJ_1125.
